BiGGr 2067421_3: Cofactor and Prosthetic Group Metabolism
Organism: Escherichia coli O25:H4 (genome 2067421.3)
5 reactions and 7 genes.
The model file names no subsystems; reactions are grouped by the subsystem or pathway that their identifiers have in BiGG, VMH, KEGG or MetaCyc, so a group may be only a fragment of its pathway.

1. riboflavin synthase
   5-amino-6-(D-ribitylamino)uracil + (2S)-2-hydroxy-3-oxobutyl phosphate(2-) => 6,7-dimethyl-8-(1-D-ribityl)lumazine + 2 water + hydrogenphosphate  (cytosol)
   Genes: MGNJPJKJ_03627

2. pyridoxal kinase
   ATP(4-) + pyridoxal => ADP(3-) + hydron + pyridoxal 5'-phosphate(2-)  (cytosol)
   Genes: MGNJPJKJ_01412 or MGNJPJKJ_02271

3. superoxide dismutase
   2 hydron + 2 superoxide => hydrogen peroxide + dioxygen  (cytosol)
   Genes: MGNJPJKJ_04628 or MGNJPJKJ_02252

4. hydroxyethylthiazole kinase
   5-(2-hydroxyethyl)-4-methylthiazole + ATP(4-) => 4-methyl-5-(2-phosphonatooxyethyl)thiazole(2-) + ADP(3-) + hydron  (cytosol)
   Genes: MGNJPJKJ_01704

5. phosphopantothenate-cysteine ligase
   (R)-4'-phosphonatopantothenate(3-) + CTP(4-) + L-cysteine zwitterion => N-[(R)-4-phosphonatopantothenoyl]-L-cysteinate(3-) + cytidine 5'-monophosphate(2-) + hydron + diphosphate(3-)  (cytosol)
   Genes: MGNJPJKJ_00071

Genes: MGNJPJKJ_03627, MGNJPJKJ_01412, MGNJPJKJ_02271, MGNJPJKJ_01704, MGNJPJKJ_00071, MGNJPJKJ_04628, MGNJPJKJ_02252